One subsystem of Lactobacillus plantarum strain RI-113 (Tjmoutinho/Lactobacillus), a genome-scale metabolic model of Lactiplantibacillus plantarum: 3 reactions and 3 genes.
The model file names no subsystems; reactions are grouped by the subsystem or pathway that their identifiers have in BiGG, VMH, KEGG or MetaCyc, so a group may be only a fragment of its pathway.

1. glutamate racemase, EC 5.1.1.3
   L-Glutamate <=> D-Glutamate  (cytosol)
   Genes: 1590_._384_._peg_._667 or 1590_._384_._peg_._741

2. UDP-N-acetylmuramoyl-L-alanine:D-glutamate ligase(ADP-forming), EC 6.3.2.9
   ATP + D-Glutamate + UDP-N-acetylmuramoyl-L-alanine => ADP + Phosphate + H+ + UDP-N-acetylmuramoyl-L-alanyl-D-glutamate  (cytosol)
   Genes: 1590_._384_._peg_._731

3. UDP-N-acetylmuramate:L-alanine ligase (ADP-forming), EC 6.3.2.8
   ATP + L-Alanine + UDP-MurNAc => ADP + Phosphate + H+ + UDP-N-acetylmuramoyl-L-alanine  (cytosol)

Subsystem: D-Glutamine and D-glutamate metabolism